Exchange and demand reactions in Klebsiella oxytoca CAV1374
Subsystem of EMBL GEMs Klebsiella oxytoca CAV1374, a genome-scale metabolic model of Klebsiella oxytoca CAV1374. It holds 338 reactions.

Boundary reactions, extracellular space, both ways: (R)-Propane-1,2-diol; (S)-Propane-1,2-diol; D-Glucose; H2O; 1,4-alpha-D-glucan; 2',3'-Cyclic AMP; 2',3'-Cyclic CMP; 2',3'-Cyclic GMP; 2',3'-Cyclic UMP; 2,3-diaminopropionate; Meso-2,6-Diaminoheptanedioate; 2-Dehydro-D-gluconate; H+; 2-Phosphoglycolate; D-Glycerate 2-phosphate; 3,4-Dihydroxyphenylacetaldehyde; L-Leucine; 3'-AMP; 3'-cmp; 3'-GMP; 3 Hydroxyphenylacetic acid; 3-Hydroxypropanoate; L-alanine-D-glutamate-meso-2,6-diaminoheptanedioate; 3-Phospho-D-glycerate; 3'-UMP; 4-Hydroxybenzaldehyde; 4-Hydroxybenzoate; 4-Hydroxyphenylacetaldehyde; L-Alanine; 4-Hydroxy-L-threonine; Chloride; L-alanine-D-glutamate-meso-2,6-diaminoheptanedioate-D-alanine; 5-Dehydro-D-gluconate; 5-Methylthio-D-ribose; L-Arabinose; 4-Aminobutanoate; Acetoacetate; Acetaldehyde; N-Acetyl-D-galactosamine 1-phosphate; N-Acetyl-D-galactosamine; N-Acetyl-D-glucosamine 1-phosphate; N-Acetyl-D-glucosamine; Acetate; Choline; N-Acetyl-D-mannosamine; N-Acetylmuramate; N-Acetylneuraminate; 4-Amino-4-deoxy-L-arabinose modified core oligosaccharide lipid A; Cis-Aconitate; Phosphate; O-Acetyl-L-serine; Adenosine; Inosine; Ammonium; Adenine; Agmatine; 2-Oxoglutarate; L-Malate; D-Alanyl-D-alanine; L-Asparagine; L-Cysteine; D-Alanine; L-Glutamine; Glycine; L-Serine; L-Threonine; L-Arginine; D-Allose; Allantoin; AMP; Cys-Gly; Maltose; Maltotriose; N-Acetyl-D-glucosamine(anhydrous)N-Acetylmuramic acid; D Arabinose; Fe3+; Arbutin; L-Lysine; Ornithine; L-Ascorbate; L-Aspartate; L-Phenylalanine; Arsenite; Arsenate; Potassium; L-Proline; Beta-Alanine; Cellobiose; Methanol; Alpha Methyl D glucoside; Beta Methylglucoside; Butanol; Butanesulfonate; Butanesulfonate; Butyrate (n-C4:0); Benzoate; Calcium; 1,5-Diaminopentane; N,N'-diacetylchitobiose; Citrate; Magnesium; Mn2+; Co2+; Zinc; Succinate; Formate; Cold adapted KDO(2)-lipid (A); Oxalate; CMP; CO2; Core oligosaccharide lipid A; Core oligosaccharide lipid A diphosphate; L-Carnitine; Cytosine; Cu2+; Cu+; Hydrogen cyanide; Cyanate; O2; D-Cysteine; L-Glutamate; Cytidine; Diacetyl; Deoxyadenosine; Deoxyinosine; DAMP; Decanoate (n-C10:0); DCMP; Deoxycytidine; Dodecanoate (n-C12:0); 2-Dehydro-3-deoxy-D-gluconate; DGMP; Deoxyguanosine; Dihydroxyacetone; DIMP; D-Lactate; Dimethyl sulfide; Dimethyl sulfoxide; Dopamine; Deoxyribose; D-Serine; DTMP; DUMP; Deoxyuridine; 1-deoxy-D-xylulose; (enterobacterial common antigen)x4 core oligosaccharide lipid A; Phosphoethanolamine KDO(2)-lipid (A); D-Galacturonate; Hexadecanoate (n-C16:0); Hexadecenoate (n-C16:1).

Boundary reactions, extracellular space, both ways: Octadecanoate (n-C18:0); Octadecenoate (n-C18:1); Tetradecanoate (n-C14:0); Ethanolamine; Ethanesulfonate; Ethanesulfonate; Ethanol; H2; D-Fructose 6-phosphate; Formaldehyde; Fe2+; Ferric 2,3-dihydroxybenzoylserine; Enterochelin; Fe-enterobactin; Ferroxamine; Ferroxamine minus Fe(3); Formamide; D-Fructose; D-Fructuronate; L-Fucose; Fumarate; D-Glucose 1-phosphate; Sn-Glycero-3-phosphocholine; Sn-Glycero-3-phosphoethanolamine; Glycerophosphoglycerol; Sn-Glycero-3-phospho-1-inositol; Glycerophosphoserine; D-Glucose 6-phosphate; Alpha-D-Galactose 1-phosphate; D-Galactose; Beta D-Galactose; L-Galactonate; D-Galactonate; D-Galactarate; Galactomannan(n=4 repeat units mannose, alpha-1,4 man); Galactomannan (n=600 repeat units mannose, alpha-1,4 man); Galactomannan(n=6 repeat units mannose, alpha-1,4 man); Galactitol; D-Glucosamine 6-phosphate; D-Glucosamine; GDP; Reduced glutathione; D-Gluconate; D-Glucarate; D-Glucuronate 1-phosphate; D-Glucuronate; Glycerol 3-phosphate; D-Glyceraldehyde; Glycine betaine; Glycerol 2-phosphate; (R)-Glycerate; Glycolate; Glycerol; GMP; Guanosine; Oxidized glutathione; Hydrogen peroxide; GTP; Guanine; Hydrogen sulfide; 3-hydroxycinnamic acid; Hexanesulfonate; L-Histidine; L-Homoserine; 4-Hydroxyphenylacetate; 3-(3-hydroxy-phenyl)propionate; Hydroquinone; Hypoxanthine; Hexanoate (n-C6:0); Taurine; Isocitrate; L-Idonate; L-Isoleucine; IMP; Indole; Myo-Inositol; Isethionic acid; Isethionate; KDO(2)-lipid IV(A); Lactose; L-alanine-D-glutamate; L-alanine-L-glutamate; KDO(2)-lipid (A); Hepta-acylated core oligosaccharide lipid A (E. coli); Hepta-acylated KDO(2)-lipid (A); Lipoate; L-Lactate; L-Lyxose; D-Malate; Maltohexaose; Maltopentaose; Maltotetraose; D-Mannose 6-phosphate; D-Mannose; 2(alpha-D-Mannosyl)-D-glycerate; Melibiose; L-Methionine; L-Methionine Sulfoxide; L-methionine-R-sulfoxide; S-Methyl-L-methionine; D-Mannitol; Molybdate; Methanesulfonate; Nitrous oxide; Nicotinate; NMN; Nitrite; UMP; N Ribosylnicotinamide C11H15N2O5; Nitrate; Nitric oxide; Uridine; Oxaloacetate; Octanoate (n-C8:0); Orotate; Phenylacetaldehyde; Phenylacetic acid; Phenethylamine; Phosphoenolpyruvate; (R)-Pantothenate; Propanal; Propionate (n-C3:0); Phenylpropanoate; Phosphonate; L-Prolinylglycine; O-Phospho-L-serine; Putrescine; Pyridoxamine; Pyridoxine; Pyridoxal; Pyruvate; Quinate; UDPglucose; Sulfate; L-Tryptophan; L-Tyrosine; L-Valine; Alpha-D-Ribose 5-phosphate; Raffinose; Ribitol; Spermidine; Thiocyanate; UDPgalactose; Urea; D-Ribose; L-Rhamnose; Salmochelin-S4-Fe-III; Salmochelin-S4; D-Sorbitol; Shikimate.

Boundary reactions, extracellular space, both ways: Sulfite; Sulfur; Sucrose; Sulfoacetate; Sulfoacetate; D-tartrate; L-tartrate; Tetrathionate; Thiamin; Thymidine; Thymine; L-Threonine O-3-phosphate; Trimethylamine; Trimethylamine N-oxide; Toluene; Trehalose; Thiosulfate; Tetradecenoate (n-C14:1); Tyramine; Phosphotyrosine; UDP-N-acetyl-D-glucosamine; UDP-N-acetyl-D-galactosamine; UDP-D-glucuronate; Uracil; Vanillin; Xanthine; Xanthosine 5'-phosphate; Xanthosine; D-Xylose; L-Xylulose.

Boundary reactions, cytosol, leaves the system: 2-Octaprenyl-6-hydroxyphenol; 4-Hydroxy-benzyl alcohol; 5'-deoxyribose; Bis-molybdopterin guanine dinucleotide; Heme O; 4-hydroxy-5-methyl-3(2H)-furanone; Lipoate (protein bound); Siroheme.